One subsystem of SRR9275434.asm1 (Gibbons-Lab/2021_microbiome_course_data), a genome-scale metabolic model of an organism or community that the file does not name: 11 reactions and 7 genes.
The model file names no subsystems; reactions are grouped by the subsystem or pathway that their identifiers have in BiGG, VMH, KEGG or MetaCyc, so a group may be only a fragment of its pathway.

reaction | equation | compartment | EC | gene rule | PMID
DGTP:pyruvate 2-O-phosphotransferase, cytosol | DGDP + H+ + Phosphoenolpyruvate → DGTP + Pyruvate | cytosol | 2.7.1.40 | k141_110_35 | -
ANTDR | ATP + Reduced FMN → DATP + FMN C17H19N4O9P + H2O | cytosol | - | k141_90_143 | -
AP3S | ADP + ATP + 4 H+ → P1,P3-Bis(5-adenosyl) triphosphate + Diphosphate | cytosol | - | k141_90_17 | -
TPHAP | H2O + P1,P3-Bis(5-adenosyl) triphosphate → ADP + AMP + 5 H+ | cytosol | - | - | -
ATAH_1 | Allantoate + H2O ⇌ (-)-Ureidoglycolate + Urea | cytosol | - | - | -
Deoxyguanosine kinase | ATP + Deoxyguanosine → ADP + DGMP + H+ | cytosol | 2.7.1.113, 2.7.1.145, 2.7.1.74 | k141_90_132 | -
GDPDPKE | ATP + GTP + 6 H+ → AMP + PppGpp | cytosol | - | k141_29_27 | -
PPGPPDPE | H2O + PppGpp → GTP + 7 H+ + Diphosphate | cytosol | - | k141_29_27 | -
Nucleoside diphosphate kinase  ATPIDP | ATP + IDP ⇌ ADP + ITP | cytosol | 2.7.4.6 | k141_125_67 or k141_26_9 | -
RNTR2_2 | Reduced FMN + GTP → DGTP + FMN C17H19N4O9P + H2O | cytosol | - | k141_90_143 | -
DATP:pyruvate O2-phosphotransferase Purine metabolism EC:2.7.1.40 | DADP + H+ + Phosphoenolpyruvate → DATP + Pyruvate | cytosol | 2.7.1.40 | k141_110_35 | -

Subsystem: Purine metabolism